A KEGG organism pathway
Organism: Clostridium botulinum A ATCC 19397 (Prokaryotes > Bacteria > Clostridia > Clostridium)
Projected from a reference pathway through KEGG orthologs, so not all of it need apply to this organism.

Interactions and regulation (reference wiring, genes placed by orthology)
* Key: -> activation, -| inhibition, => induced expression, =| repressed expression, --- binding, -+- dissociation, ..> indirect effect, -/- lost interaction, ... state change.
* ptsI -> ptsH (phosphorylation)
* ptsH -> CLB_0315 [crr]/CLB_0323 [crr]/CLB_0334 [crr]; nagE; the complex of CLB_0312 [malX]/CLB_0332 [malX] + CLB_0315 [crr]/CLB_0323 [crr]/CLB_0334 [crr]; CLB_1372 [scrA]; CLB_0693 [bglF]/CLB_0920 [bglF]; the complex of treP + CLB_0315 [crr]/CLB_0323 [crr]/CLB_0334 [crr]; the complex of CLB_3417 [celB] + CLB_3415 [celA] + CLB_3414 [celC]; CLB_2788 [manZ]; the complex of CLB_3472 [srlE] + CLB_3471 [srlB] + CLB_3473 [srlA]; the complex of CLB_2089 [ulaA] + CLB_2091 [ulaC] + CLB_2090 [ulaB]; ptsG/CLB_2695 [ptsG] (phosphorylation)
* CLB_0315 [crr]/CLB_0323 [crr]/CLB_0334 [crr] is linked to D-Glucose 6-phosphate (relation type not given)
* CLB_2788 [manZ] is linked to D-Mannose 6-phosphate (relation type not given)
* ptsG/CLB_2695 [ptsG] is linked to D-Glucose 6-phosphate (relation type not given)
* nagE is linked to N-Acetyl-D-glucosamine 6-phosphate (relation type not given)
* The complex of CLB_0312 [malX]/CLB_0332 [malX] + CLB_0315 [crr]/CLB_0323 [crr]/CLB_0334 [crr] is linked to Maltose 6'-phosphate/D-Glucose 6-phosphate (relation type not given)
* CLB_0693 [bglF]/CLB_0920 [bglF] is linked to Arbutin 6-phosphate/Salicin 6-phosphate (relation type not given)
* CLB_1372 [scrA] is linked to Sucrose 6-phosphate (relation type not given)
* CLB_0315 [crr]/CLB_0323 [crr]/CLB_0334 [crr] is linked to Arbutin 6-phosphate/Salicin 6-phosphate/6-Phospho-beta-D-glucosyl-(1,4)-D-glucose (relation type not given)
* CLB_0315 [crr]/CLB_0323 [crr]/CLB_0334 [crr] is linked to N-Acetylmuramic acid 6-phosphate (relation type not given)
* The complex of treP + CLB_0315 [crr]/CLB_0323 [crr]/CLB_0334 [crr] is linked to alpha,alpha'-Trehalose 6-phosphate (relation type not given)
* The complex of CLB_3472 [srlE] + CLB_3471 [srlB] + CLB_3473 [srlA] is linked to Sorbitol 6-phosphate (relation type not given)
* The complex of CLB_2089 [ulaA] + CLB_2091 [ulaC] + CLB_2090 [ulaB] is linked to L-Ascorbate 6-phosphate (relation type not given)
* The complex of CLB_3417 [celB] + CLB_3415 [celA] + CLB_3414 [celC] is linked to N,N'-Diacetylchitobiose 6'-phosphate/6-Phospho-beta-D-glucosyl-(1,4)-D-glucose (relation type not given)
* ptsH -> CLB_1931 [fruA] (phosphorylation)
* D-Glucose is linked to CLB_0315 [crr]/CLB_0323 [crr]/CLB_0334 [crr] (relation type not given)
* D-Mannose is linked to CLB_2788 [manZ] (relation type not given)
* pfkB is linked to beta-D-Fructose 1,6-bisphosphate (relation type not given)
* N-Acetyl-D-glucosamine is linked to nagE (relation type not given)
* Maltose/D-Glucose is linked to the complex of CLB_0312 [malX]/CLB_0332 [malX] + CLB_0315 [crr]/CLB_0323 [crr]/CLB_0334 [crr] (relation type not given)
* D-Glucose/D-Glucoside is linked to ptsG/CLB_2695 [ptsG] (relation type not given)
* Sucrose is linked to CLB_1372 [scrA] (relation type not given)
* Arbutin/Salicin is linked to CLB_0693 [bglF]/CLB_0920 [bglF] (relation type not given)
* Arbutin/Salicin/Cellobiose is linked to CLB_0315 [crr]/CLB_0323 [crr]/CLB_0334 [crr] (relation type not given)
* alpha,alpha-Trehalose is linked to the complex of treP + CLB_0315 [crr]/CLB_0323 [crr]/CLB_0334 [crr] (relation type not given)
* N-Acetylmuramate is linked to CLB_0315 [crr]/CLB_0323 [crr]/CLB_0334 [crr] (relation type not given)
* D-Sorbitol is linked to the complex of CLB_3472 [srlE] + CLB_3471 [srlB] + CLB_3473 [srlA] (relation type not given)
* Ascorbate is linked to the complex of CLB_2089 [ulaA] + CLB_2091 [ulaC] + CLB_2090 [ulaB] (relation type not given)
* Cellobiose/Chitobiose is linked to the complex of CLB_3417 [celB] + CLB_3415 [celA] + CLB_3414 [celC] (relation type not given)

Genes
* ptsI (CLB_3494): phosphoenolpyruvate-protein phosphotransferase [K08483; EC 2.7.3.9]
* ptsH (CLB_2261): phosphocarrier protein HPr [K02784]
* ptsG (CLB_1354): PTS system, glucose-specific, IIABC component [K20118; EC 2.7.1.199]
* CLB_2695: PTS system, glucose family, IIABC component [K20118; EC 2.7.1.199]
* CLB_0315: PTS system, glucose family, EIIA component [K02777; EC 2.7.1.-]
* CLB_0323: PTS system, glucose/glucoside family, IIA component [K02777; EC 2.7.1.-]
* CLB_0334: PTS system, glucose family, IIA component [K02777; EC 2.7.1.-]
* nagE (CLB_2782): PTS system, N-acetylglucosamine-specific, IIBC component [K02804; EC 2.7.1.193]
* CLB_0312: PTS system, maltose/glucose-specfic, IIBC component [K02791; EC 2.7.1.199, 2.7.1.208]
* CLB_0332: PTS system, glucose/maltose-specfic, IIBC component [K02791; EC 2.7.1.199, 2.7.1.208]
* CLB_1624: PTS system, glucose/glucoside family, IIBC component [K20108; EC 2.7.1.208]
* CLB_1372: phosphotransferase system domain protein [K02810; EC 2.7.1.211]
* CLB_0693: PTS system, beta-glucoside-specific, IIABC component [K02757; EC 2.7.1.-]
* CLB_0920: PTS system, beta-glucoside-specific, IIABC component [K02757; EC 2.7.1.-]
* CLB_0321: PTS system, glucose/glucoside family, IIBC component [K02750; EC 2.7.1.208, 2.7.1.-]
* treP (CLB_1927): PTS system, trehalose-specific IIBC component [K02819; EC 2.7.1.201]
* CLB_3414: PTS system, lactose/cellobiose-specific family, IIA component [K02759; EC 2.7.1.196, 2.7.1.205]
* CLB_3415: PTS system, lactose/cellobiose-specific family, IIB component [K02760; EC 2.7.1.196, 2.7.1.205]
* CLB_3417: PTS system, lactose/cellobiose family, IIC component [K02761]
* CLB_2788: PTS system, mannose/fructose/sorbose family, IID component [K02796]
* CLB_3471: PTS system, glucitol/sorbitol-specific, IIA component [K02781; EC 2.7.1.198]
* CLB_3472: PTS system, glucitol/sorbitol-specific, IIBC component [K02782; EC 2.7.1.198]
* CLB_3473: PTS system, glucitol/sorbitol-specific, IIC component [K02783]
* CLB_2091: putative PTS system, L-ascorbate family, IIA component [K02821; EC 2.7.1.194]
* CLB_2090: putative PTS system, L-Ascorbate family, IIB component [K02822; EC 2.7.1.194]
* CLB_2089: putative PTS system, L-ascorbate family, IIC component [K03475]
* CLB_1931: PTS system, fructose family, IIBC component [K02770; EC 2.7.1.202]
* pfkB (CLB_1698): 1-phosphofructokinase [K00882; EC 2.7.1.56]

This pathway is Phosphotransferase system (PTS) - Clostridium botulinum A ATCC 19397.
KEGG pathway cba02060
Class: Environmental Information Processing > Membrane transport
